One subsystem of 2702.505 (emmamglass/bacterialvaginosis_interactions), a genome-scale metabolic model of Gardnerella vaginalis: 5 reactions and 6 genes.
The model file names no subsystems; reactions are grouped by the subsystem or pathway that their identifiers have in BiGG, VMH, KEGG or MetaCyc, so a group may be only a fragment of its pathway.
Gene identifiers with a prefix, such as gvg:HMPREF0421_20527, appear to be sequence matches in KEGG and can belong to other species.

1. 2-Hydroxybutyrate:NAD+ oxidoreductase, EC 1.1.1.27
   2-Hydroxybutyrate + NAD <=> 2-Oxobutyrate + NADH + H+  (cytosol)
   Genes: gvg:HMPREF0421_20527 or gvh:HMPREF9231_0845

2. 2-Oxobutanoate formate lyase, EC 2.3.1.-, 2.3.1.54
   CoA + 2-Oxobutyrate <=> Formate + Propionyl-CoA  (cytosol)
   Genes: gvg:HMPREF0421_20633

3. PTAALT-RXN, EC 2.3.1.-, 2.3.1.222, 2.3.1.8
   Phosphate + Propionyl-CoA <=> CoA + Propionyl phosphate  (cytosol)
   Genes: gvh:HMPREF9231_0975

4. ATP:propanoate phosphotransferase, EC 2.7.2.1, 2.7.2.15
   Propionate + ATP <=> Propionyl phosphate + ADP  (cytosol)
   Genes: gvh:HMPREF9231_0976

5. Propane-1,2-diol:NAD+ oxidoreductase, EC 1.1.1.77
   1,2-Propanediol + NAD <=> L-Lactaldehyde + NADH + H+  (cytosol)
   Genes: gvh:HMPREF9231_0868

Subsystem: Propanoate metabolism